Path2Models BMID000000141331: Novobiocin biosynthesis
Organism: Bifidobacterium animalis subsp. lactis (strain AD011)
2 reactions and 3 genes.
The model assigns no subsystems; reactions are grouped by the KEGG pathway of their KEGG reaction, so a group may be only a fragment of its pathway. Arrows are two-way because the pipeline did not curate directions.

reaction | equation | compartment | EC | gene rule | PMID
L-tyrosine:2-oxoglutarate aminotransferase | 2-oxoglutarate + L-tyrosine zwitterion ⇌ 3-(4-hydroxyphenyl)pyruvate + L-glutamate | intracellular | 2.6.1.1, 2.6.1.5, 2.6.1.57, 2.6.1.9 | BLA_0243 or BLA_0802 | -
Prephenate:NAD+ oxidoreductase(decarboxylating) | prephenate + NAD(+) ⇌ NADH(2-) + CO(2) + 3-(4-hydroxyphenyl)pyruvate | intracellular | 1.3.1.12, 1.3.1.43, 1.3.1.52 | BLA_0728 | -